Glycerophospholipid metabolism in Leuconostoc mesenteroides subsp. mesenteroides ATCC 8293
Subsystem of Koduru2022 - Leuconostoc mesenteroides subsp. mesenteroides ATCC 8293 (saranicolesousa/Project), a genome-scale metabolic model of Leuconostoc mesenteroides subsp. mesenteroides ATCC 8293. It holds 10 reactions and 10 genes.

reaction | equation | compartment | EC | gene rule | PMID
G3PD1: glycerol-3-phosphate dehydrogenase (NAD) | Dihydroxyacetone phosphate + H+ + NADH => Glycerol 3-phosphate + NAD+ | cytoplasm | 1.1.1.94 | LEUM_RS02920 | -
G3PD2: sn-Glycerol-3-phosphate:NADP+ 2-oxidoreductase | Dihydroxyacetone phosphate + H+ + NADPH => Glycerol 3-phosphate + NADP+ | cytoplasm | 1.1.1.94 | LEUM_RS02920 | -
DASYN: CDP-diacylglycerol synthetase | Cytidine triphosphate + H+ + 0.001 L. mesenteroides Phophatidate => 0.001 cdp diacylglycerol + Diphosphate | cytoplasm | 2.7.7.41 | LEUM_RS03345 | -
CLPNS: cardiolipin synthase | 0.001 cdp diacylglycerol + 0.001 pg_LME <=> 0.001 L. mesenteroides Cardiolipin + Cytidine monophosphate | cytoplasm | 2.7.8.41 | cls [LEUM_RS02830] | -
ASYN: CDP-acylglycerol synthetase | 0.001 L. mesenteroides Monoacylglycerol + Cytidine triphosphate + H+ => 0.001 CDP monoacylglycerol + Diphosphate | cytoplasm | 2.7.7.41 | LEUM_RS03345 | -
PGPP: Phosphatidylglycerol phosphate phosphatase | H2O + 0.001 Phosphatidylglycerophosphate (Ecoli) => 0.001 pg_LME + Phosphate | cytoplasm | 3.1.3.27 | LEUM_RS02065 or LEUM_RS07145 | -
GPDDA1: sn-Glycero-3-phosphocholine glycerophosphohydrolase | sn-Glycero-3-phosphocholine + H2O => Choline + Glycerol 3-phosphate + H+ | cytoplasm | 3.1.4.46 | LEUM_RS03615 or LEUM_RS03005 or LEUM_RS08280 | -
UGT1: UDP glucosyltransferase | 0.01 L. mesenteroides Diacylglycerol + UDPglucose => H+ + 0.01 m12dg_LME + Uridine diphosphate | cytoplasm | - | murG [LEUM_RS07315] | -
UGT2: UDP glucosyltransferase | 0.01 m12dg_LME + UDPglucose => 0.01 d12dg_LME + H+ + Uridine diphosphate | cytoplasm | - | murG [LEUM_RS07315] | -
GLYK: glycerol kinase | ATP + Glycerol => ADP + Glycerol 3-phosphate + H+ | cytoplasm | 2.7.1.30 | xylB [LEUM_RS00620] | -

Genes: LEUM_RS02920, LEUM_RS03345, cls, LEUM_RS02065, LEUM_RS07145, LEUM_RS03615, LEUM_RS03005, LEUM_RS08280, murG, xylB